A KEGG organism pathway
Organism: Herbaspirillum seropedicae Z67 (Prokaryotes > Bacteria > Betaproteobacteria > Herbaspirillum)
The steps and any description are KEGG's general ones. This genome's genes are matched to them by orthology.

Genes
* ACP92_00305: arginase [K01476; EC 3.5.3.1]
* ACP92_20225: ubiquinol-cytochrome C reductase [K00411; EC 7.1.1.8]

This pathway is Efferocytosis - Herbaspirillum seropedicae Z67.
KEGG pathway hsz04148
Class: Cellular Processes > Transport and catabolism
